One subsystem of Lactobacillus_rhamnosus (ChildrenGutMicrobialGEMs), a genome-scale metabolic model of Lacticaseibacillus rhamnosus: 8 reactions.

1. Acetyl-CoA:formate C-acetyltransferase, EC 2.3.1.54
   Acetyl-CoA + Formate <-> CoA + Pyruvate  (cyrosol)

2. Lactate ferricytochrome c 2 oxidoreductase, EC 1.1.2.4
   2 Cytochrome c3+ + D-Lactate <-> 2 H+ + Pyruvate + 2 Cytochrome c2+  (cyrosol)

3. Pyruvate:oxygen 2-oxidoreductase (phosphorylating), EC 1.2.3.3
   2 H+ + Phosphate + Pyruvate + O2 -> Acetylphosphate + CO2 + H2O2  (cyrosol)

4. (S)-Lactate:ferricytochrome-c 2-oxidoreductase, EC 1.1.2.3
   L-Lactate + 2 Cytochrome c3+ <-> 2 H+ + Pyruvate + 2 Cytochrome c2+  (cyrosol)

5. Lactate NAD oxidoreductase, EC 1.1.1.28
   NAD + D-Lactate <-> H+ + NADH + Pyruvate  (cyrosol)

6. ATP:pyruvate,orthophosphate phosphotransferase, EC 2.7.9.1
   H+ + ATP + Phosphate + Pyruvate <-> AMP + PPi + Phosphoenolpyruvate  (cyrosol)

7. Oxaloacetate carboxy-lyase, EC 1.1.1.38
   H+ + Oxaloacetate -> CO2 + Pyruvate  (cyrosol)

8. (S)-Malate:NADP+ oxidoreductase(oxaloacetate-decarboxylating), EC 1.1.1.38
   NAD + L-Malate -> CO2 + NADH + Pyruvate  (cyrosol)

Subsystem: Pyruvate metabolism